Glycine, serine and threonine metabolism in Zea mays (part 4 of 6)
Subsystem of v1 (niazchebuet/mazie_CH), a genome-scale metabolic model of Zea mays. It holds 106 reactions and 148 genes.
The model file names no subsystems; reactions are grouped by the subsystem or pathway that their identifiers have in BiGG, VMH, KEGG or MetaCyc, so a group may be only a fragment of its pathway.

(continued) or LOC103639250 [GRMZM2G308351] or LOC100273624 [GRMZM2G152258] or LOC100282854 [GRMZM2G109743] or LOC100273624 [GRMZM2G152258] or LOC100384630 [GRMZM2G053958] or LOC100273624 [GRMZM2G152258] or LOC100381485 [GRMZM2G147191] or LOC100273624 [GRMZM2G152258] or LOC103633384 [GRMZM2G076981] or LOC100273624 [GRMZM2G152258] or LOC100216664 [GRMZM2G006119] or LOC100273624 [GRMZM2G152258] or LOC100280106 [GRMZM2G025885] or LOC100273624 [GRMZM2G152258] or LOC103629782 [GRMZM2G018037] or LOC100273624 [GRMZM2G152258] or LOC100273876 [GRMZM2G041694] or LOC100273624 [GRMZM2G152258] or LOC100282128 [sca1] or LOC100273624 [GRMZM2G152258] or LOC100284029 [gpm720] or LOC100273624 [GRMZM2G152258] or LOC100274506 [GRMZM2G043602] or LOC100273624 [GRMZM2G152258] or LOC100277072 [GRMZM2G128146] or LOC100273624 [GRMZM2G152258] or gl8 or LOC100273624 [GRMZM2G152258] or LOC542459 [fdh1] or LOC100273624 [GRMZM2G152258] or LOC542364 [adh2] or LOC100273624 [GRMZM2G152258] or LOC100382854 [GRMZM2G047800] or LOC100273624 [GRMZM2G152258] or LOC103653730 [GRMZM2G087323] or LOC100273624 [GRMZM2G152258] or LOC100272578 [GRMZM2G149272] or LOC100273624 [GRMZM2G152258] or GRMZM2G005107 or LOC100273624 [GRMZM2G152258] or LOC100191925 [GRMZM2G065171] or LOC100273624 [GRMZM2G152258] or LOC100286255 [GRMZM2G108338] or LOC100273624 [GRMZM2G152258] or LOC103646607 [GRMZM2G351023] or LOC100273624 [GRMZM2G152258] or LOC103646611 [GRMZM2G069523] or LOC100273624 [GRMZM2G152258] or LOC100282413 [GRMZM2G003692] or LOC100273624 [GRMZM2G152258] or LOC103648195 [GRMZM2G308463] or LOC100273624 [GRMZM2G152258] or LOC103648197 [GRMZM2G066840] or LOC100273624 [GRMZM2G152258] or LOC100273217 [GRMZM2G154007] or LOC100273624 [GRMZM2G152258] or LOC100193894 [GRMZM2G397055] or LOC100273624 [GRMZM2G152258] or LOC100282692 [GRMZM2G141799] or LOC100273624 [GRMZM2G152258] or ts2 or LOC100273624 [GRMZM2G152258] or LOC100192507 [GRMZM2G464885] or LOC100273624 [GRMZM2G152258] or LOC100272357 [GRMZM2G152981] or LOC100273624 [GRMZM2G152258] or LOC100383565 [GRMZM2G152975] or LOC100273624 [GRMZM2G152258] or LOC100286139 [GRMZM2G115442] or LOC100273624 [GRMZM2G152258] or LOC542363 [adh1] or LOC100273624 [GRMZM2G152258] or LOC103644286 [GRMZM2G156739] or GRMZM2G358051 or LOC100383092 [GRMZM2G135277] or GRMZM2G358051 or GRMZM2G118183 or GRMZM2G358051 or GRMZM2G416110 or GRMZM2G358051 or LOC100273168 [GRMZM2G099696] or GRMZM2G358051 or LOC103504713 [GRMZM2G025243] or GRMZM2G358051 or GRMZM2G059361 or GRMZM2G358051 or LOC100272980 [GRMZM5G853065] or GRMZM2G358051 or LOC100272980 [GRMZM2G141256] or GRMZM2G358051 or LOC100272665 [GRMZM2G128577] or GRMZM2G358051 or LOC103639250 [GRMZM2G308351] or GRMZM2G358051 or LOC100282854 [GRMZM2G109743] or GRMZM2G358051 or LOC100384630 [GRMZM2G053958] or GRMZM2G358051 or LOC100381485 [GRMZM2G147191] or GRMZM2G358051 or LOC103633384 [GRMZM2G076981] or GRMZM2G358051 or LOC100216664 [GRMZM2G006119] or GRMZM2G358051 or LOC100280106 [GRMZM2G025885] or GRMZM2G358051 or LOC103629782 [GRMZM2G018037] or GRMZM2G358051 or LOC100273876 [GRMZM2G041694] or GRMZM2G358051 or LOC100282128 [sca1] or GRMZM2G358051 or LOC100284029 [gpm720] or GRMZM2G358051 or LOC100274506 [GRMZM2G043602] or GRMZM2G358051 or LOC100277072 [GRMZM2G128146] or GRMZM2G358051 or gl8 or GRMZM2G358051 or LOC542459 [fdh1] or GRMZM2G358051 or LOC542364 [adh2] or GRMZM2G358051 or LOC100382854 [GRMZM2G047800] or GRMZM2G358051 or LOC103653730 [GRMZM2G087323] or GRMZM2G358051 or LOC100272578 [GRMZM2G149272] or GRMZM2G358051 or GRMZM2G005107 or GRMZM2G358051 or LOC100191925 [GRMZM2G065171] or GRMZM2G358051 or LOC100286255 [GRMZM2G108338] or GRMZM2G358051 or LOC103646607 [GRMZM2G351023] or GRMZM2G358051 or LOC103646611 [GRMZM2G069523] or GRMZM2G358051 or LOC100282413 [GRMZM2G003692] or GRMZM2G358051 or LOC103648195 [GRMZM2G308463] or GRMZM2G358051 or LOC103648197 [GRMZM2G066840] or GRMZM2G358051 or LOC100273217 [GRMZM2G154007] or GRMZM2G358051 or LOC100193894 [GRMZM2G397055] or GRMZM2G358051 or LOC100282692 [GRMZM2G141799] or GRMZM2G358051 or ts2 or GRMZM2G358051 or LOC100192507 [GRMZM2G464885] or GRMZM2G358051 or LOC100272357 [GRMZM2G152981] or GRMZM2G358051 or LOC100383565 [GRMZM2G152975] or GRMZM2G358051 or LOC100286139 [GRMZM2G115442] or GRMZM2G358051 or LOC542363 [adh1] or GRMZM2G358051 or LOC103644286 [GRMZM2G156739] or LOC100383092 [GRMZM2G135277] or GRMZM2G118183 or LOC100383092 [GRMZM2G135277] or GRMZM2G416110 or LOC100383092 [GRMZM2G135277] or LOC100273168 [GRMZM2G099696] or LOC100383092 [GRMZM2G135277] or LOC103504713 [GRMZM2G025243] or LOC100383092 [GRMZM2G135277] or GRMZM2G059361 or LOC100383092 [GRMZM2G135277] or LOC100272980 [GRMZM5G853065] or LOC100383092 [GRMZM2G135277] or LOC100272980 [GRMZM2G141256] or LOC100383092 [GRMZM2G135277] or LOC100272665 [GRMZM2G128577] or LOC100383092 [GRMZM2G135277] or LOC103639250 [GRMZM2G308351] or LOC100383092 [GRMZM2G135277] or LOC100282854 [GRMZM2G109743] or LOC100383092 [GRMZM2G135277] or LOC100384630 [GRMZM2G053958] or LOC100383092 [GRMZM2G135277] or LOC100381485 [GRMZM2G147191] or LOC100383092 [GRMZM2G135277] or LOC103633384 [GRMZM2G076981] or LOC100383092 [GRMZM2G135277] or LOC100216664 [GRMZM2G006119] or LOC100383092 [GRMZM2G135277] or LOC100280106 [GRMZM2G025885] or LOC100383092 [GRMZM2G135277] or LOC103629782 [GRMZM2G018037] or LOC100383092 [GRMZM2G135277] or LOC100273876 [GRMZM2G041694] or LOC100383092 [GRMZM2G135277] or LOC100282128 [sca1] or LOC100383092 [GRMZM2G135277] or LOC100284029 [gpm720] or LOC100383092 [GRMZM2G135277] or LOC100274506 [GRMZM2G043602] or LOC100383092 [GRMZM2G135277] or LOC100277072 [GRMZM2G128146] or LOC100383092 [GRMZM2G135277] or gl8 or LOC100383092 [GRMZM2G135277] or LOC542459 [fdh1] or LOC100383092 [GRMZM2G135277] or LOC542364 [adh2] or LOC100383092 [GRMZM2G135277] or LOC100382854 [GRMZM2G047800] or LOC100383092 [GRMZM2G135277] or LOC103653730 [GRMZM2G087323] or LOC100383092 [GRMZM2G135277] or LOC100272578 [GRMZM2G149272] or LOC100383092 [GRMZM2G135277] or GRMZM2G005107 or LOC100383092 [GRMZM2G135277] or LOC100191925 [GRMZM2G065171] or LOC100383092 [GRMZM2G135277] or LOC100286255 [GRMZM2G108338] or LOC100383092 [GRMZM2G135277] or LOC103646607 [GRMZM2G351023] or LOC100383092 [GRMZM2G135277] or LOC103646611 [GRMZM2G069523] or LOC100383092 [GRMZM2G135277] or LOC100282413 [GRMZM2G003692] or LOC100383092 [GRMZM2G135277] or LOC103648195 [GRMZM2G308463] or LOC100383092 [GRMZM2G135277] or LOC103648197 [GRMZM2G066840] or LOC100383092 [GRMZM2G135277] or LOC100273217 [GRMZM2G154007] or LOC100383092 [GRMZM2G135277] or LOC100193894 [GRMZM2G397055] or LOC100383092 [GRMZM2G135277] or LOC100282692 [GRMZM2G141799] or LOC100383092 [GRMZM2G135277] or ts2 or LOC100383092 [GRMZM2G135277] or LOC100192507 [GRMZM2G464885] or LOC100383092 [GRMZM2G135277] or LOC100272357 [GRMZM2G152981] or LOC100383092 [GRMZM2G135277] or LOC100383565 [GRMZM2G152975] or LOC100383092 [GRMZM2G135277] or LOC100286139 [GRMZM2G115442] or LOC100383092 [GRMZM2G135277] or LOC542363 [adh1] or LOC100383092 [GRMZM2G135277] or LOC103644286 [GRMZM2G156739] or GRMZM2G118183 or GRMZM2G416110 or GRMZM2G118183 or LOC100273168 [GRMZM2G099696] or GRMZM2G118183 or LOC103504713 [GRMZM2G025243] or GRMZM2G118183 or GRMZM2G059361 or GRMZM2G118183 or LOC100272980 [GRMZM5G853065] or GRMZM2G118183 or LOC100272980 [GRMZM2G141256] or GRMZM2G118183 or LOC100272665 [GRMZM2G128577] or GRMZM2G118183 or LOC103639250 [GRMZM2G308351] or GRMZM2G118183 or LOC100282854 [GRMZM2G109743] or GRMZM2G118183 or LOC100384630 [GRMZM2G053958] or GRMZM2G118183 or LOC100381485 [GRMZM2G147191] or GRMZM2G118183 or LOC103633384 [GRMZM2G076981] or GRMZM2G118183 or LOC100216664 [GRMZM2G006119] or GRMZM2G118183 or LOC100280106 [GRMZM2G025885] or GRMZM2G118183 or LOC103629782 [GRMZM2G018037] or GRMZM2G118183 or LOC100273876 [GRMZM2G041694] or GRMZM2G118183 or LOC100282128 [sca1] or GRMZM2G118183 or LOC100284029 [gpm720] or GRMZM2G118183 or LOC100274506 [GRMZM2G043602] or GRMZM2G118183 or LOC100277072 [GRMZM2G128146] or GRMZM2G118183 or gl8 or GRMZM2G118183 or LOC542459 [fdh1] or GRMZM2G118183 or LOC542364 [adh2] or GRMZM2G118183 or LOC100382854 [GRMZM2G047800] or GRMZM2G118183 or LOC103653730 [GRMZM2G087323] or GRMZM2G118183 or LOC100272578 [GRMZM2G149272] or GRMZM2G118183 or GRMZM2G005107 or GRMZM2G118183 or LOC100191925 [GRMZM2G065171] or GRMZM2G118183 or LOC100286255 [GRMZM2G108338] or GRMZM2G118183 or LOC103646607 [GRMZM2G351023] or GRMZM2G118183 or LOC103646611 [GRMZM2G069523] or GRMZM2G118183 or LOC100282413 [GRMZM2G003692] or GRMZM2G118183 or LOC103648195 [GRMZM2G308463] or GRMZM2G118183 or LOC103648197 [GRMZM2G066840] or GRMZM2G118183 or LOC100273217 [GRMZM2G154007] or GRMZM2G118183 or LOC100193894 [GRMZM2G397055] or GRMZM2G118183 or LOC100282692 [GRMZM2G141799] or GRMZM2G118183 or ts2 or GRMZM2G118183 or LOC100192507 [GRMZM2G464885] or GRMZM2G118183 or LOC100272357 [GRMZM2G152981] or GRMZM2G118183 or LOC100383565 [GRMZM2G152975] or GRMZM2G118183 or LOC100286139 [GRMZM2G115442] or GRMZM2G118183 or LOC542363 [adh1] or GRMZM2G118183 or LOC103644286 [GRMZM2G156739] or GRMZM2G416110 or LOC100273168 [GRMZM2G099696] or GRMZM2G416110 or LOC103504713 [GRMZM2G025243] or GRMZM2G416110 or GRMZM2G059361 or GRMZM2G416110 or LOC100272980 [GRMZM5G853065] or GRMZM2G416110 or LOC100272980 [GRMZM2G141256] or GRMZM2G416110 or LOC100272665 [GRMZM2G128577] or GRMZM2G416110 or LOC103639250 [GRMZM2G308351] or GRMZM2G416110 or LOC100282854 [GRMZM2G109743] or GRMZM2G416110 or LOC100384630 [GRMZM2G053958] or GRMZM2G416110 or LOC100381485 [GRMZM2G147191] or GRMZM2G416110 or LOC103633384 [GRMZM2G076981] or GRMZM2G416110 or LOC100216664 [GRMZM2G006119] or GRMZM2G416110 or LOC100280106 [GRMZM2G025885] or GRMZM2G416110 or LOC103629782 [GRMZM2G018037] or GRMZM2G416110 or LOC100273876 [GRMZM2G041694] or GRMZM2G416110 or LOC100282128 [sca1] or GRMZM2G416110 or LOC100284029 [gpm720] or GRMZM2G416110 or LOC100274506 [GRMZM2G043602] or GRMZM2G416110 or LOC100277072 [GRMZM2G128146] or GRMZM2G416110 or gl8 or GRMZM2G416110 or LOC542459 [fdh1] or GRMZM2G416110 or LOC542364 [adh2] or GRMZM2G416110 or LOC100382854 [GRMZM2G047800] or GRMZM2G416110 or LOC103653730 [GRMZM2G087323] or GRMZM2G416110 or LOC100272578 [GRMZM2G149272] or GRMZM2G416110 or GRMZM2G005107 or GRMZM2G416110 or LOC100191925 [GRMZM2G065171] or GRMZM2G416110 or LOC100286255 [GRMZM2G108338] or GRMZM2G416110 or LOC103646607 [GRMZM2G351023] or GRMZM2G416110 or LOC103646611 [GRMZM2G069523] or GRMZM2G416110 or LOC100282413 [GRMZM2G003692] or GRMZM2G416110 or LOC103648195 [GRMZM2G308463] or GRMZM2G416110 or LOC103648197 [GRMZM2G066840] or GRMZM2G416110 or LOC100273217 [GRMZM2G154007] or GRMZM2G416110 or LOC100193894 [GRMZM2G397055] or GRMZM2G416110 or LOC100282692 [GRMZM2G141799] or GRMZM2G416110 or ts2 or GRMZM2G416110 or LOC100192507 [GRMZM2G464885] or GRMZM2G416110 or LOC100272357 [GRMZM2G152981] or GRMZM2G416110 or LOC100383565 [GRMZM2G152975] or GRMZM2G416110 or LOC100286139 [GRMZM2G115442] or GRMZM2G416110 or LOC542363 [adh1] or GRMZM2G416110 or LOC103644286 [GRMZM2G156739] or LOC100273168 [GRMZM2G099696] or LOC103504713 [GRMZM2G025243] or LOC100273168 [GRMZM2G099696] or GRMZM2G059361 or LOC100273168 [GRMZM2G099696] or LOC100272980 [GRMZM5G853065] or LOC100273168 [GRMZM2G099696] or LOC100272980 [GRMZM2G141256] or LOC100273168 [GRMZM2G099696] or LOC100272665 [GRMZM2G128577] or LOC100273168 [GRMZM2G099696] or LOC103639250 [GRMZM2G308351] or LOC100273168 [GRMZM2G099696] or LOC100282854 [GRMZM2G109743] or LOC100273168 [GRMZM2G099696] or LOC100384630 [GRMZM2G053958] or LOC100273168 [GRMZM2G099696] or LOC100381485 [GRMZM2G147191] or LOC100273168 [GRMZM2G099696] or LOC103633384 [GRMZM2G076981] or LOC100273168 [GRMZM2G099696] or LOC100216664 [GRMZM2G006119] or LOC100273168 [GRMZM2G099696] or LOC100280106 [GRMZM2G025885] or LOC100273168 [GRMZM2G099696] or LOC103629782 [GRMZM2G018037] or LOC100273168 [GRMZM2G099696] or LOC100273876 [GRMZM2G041694] or LOC100273168 [GRMZM2G099696] or LOC100282128 [sca1] or LOC100273168 [GRMZM2G099696] or LOC100284029 [gpm720] or LOC100273168 [GRMZM2G099696] or LOC100274506 [GRMZM2G043602] or LOC100273168 [GRMZM2G099696] or LOC100277072 [GRMZM2G128146] or LOC100273168 [GRMZM2G099696] or gl8 or LOC100273168 [GRMZM2G099696] or LOC542459 [fdh1] or LOC100273168 [GRMZM2G099696] or LOC542364 [adh2] or LOC100273168 [GRMZM2G099696] or LOC100382854 [GRMZM2G047800] or LOC100273168 [GRMZM2G099696] or LOC103653730 [GRMZM2G087323] or LOC100273168 [GRMZM2G099696] or LOC100272578 [GRMZM2G149272] or LOC100273168 [GRMZM2G099696] or GRMZM2G005107 or LOC100273168 [GRMZM2G099696] or LOC100191925 [GRMZM2G065171] or LOC100273168 [GRMZM2G099696] or LOC100286255 [GRMZM2G108338] or LOC100273168 [GRMZM2G099696] or LOC103646607 [GRMZM2G351023] or LOC100273168 [GRMZM2G099696] or LOC103646611 [GRMZM2G069523] or LOC100273168 [GRMZM2G099696] or LOC100282413 [GRMZM2G003692] or LOC100273168 [GRMZM2G099696] or LOC103648195 [GRMZM2G308463] or LOC100273168 [GRMZM2G099696] or LOC103648197 [GRMZM2G066840] or LOC100273168 [GRMZM2G099696] or LOC100273217 [GRMZM2G154007] or LOC100273168 [GRMZM2G099696] or LOC100193894 [GRMZM2G397055] or LOC100273168 [GRMZM2G099696] or LOC100282692 [GRMZM2G141799] or LOC100273168 [GRMZM2G099696] or ts2 or LOC100273168 [GRMZM2G099696] or LOC100192507 [GRMZM2G464885] or LOC100273168 [GRMZM2G099696] or LOC100272357 [GRMZM2G152981] or LOC100273168 [GRMZM2G099696] or LOC100383565 [GRMZM2G152975] or LOC100273168 [GRMZM2G099696] or LOC100286139 [GRMZM2G115442] or LOC100273168 [GRMZM2G099696] or LOC542363 [adh1] or LOC100273168 [GRMZM2G099696] or LOC103644286 [GRMZM2G156739] or LOC103504713 [GRMZM2G025243] or GRMZM2G059361 or LOC103504713 [GRMZM2G025243] or LOC100272980 [GRMZM5G853065] or LOC103504713 [GRMZM2G025243] or LOC100272980 [GRMZM2G141256] or LOC103504713 [GRMZM2G025243] or LOC100272665 [GRMZM2G128577] or LOC103504713 [GRMZM2G025243] or LOC103639250 [GRMZM2G308351] or LOC103504713 [GRMZM2G025243] or LOC100282854 [GRMZM2G109743] or LOC103504713 [GRMZM2G025243] or LOC100384630 [GRMZM2G053958] or LOC103504713 [GRMZM2G025243] or LOC100381485 [GRMZM2G147191] or LOC103504713 [GRMZM2G025243] or LOC103633384 [GRMZM2G076981] or LOC103504713 [GRMZM2G025243] or LOC100216664 [GRMZM2G006119] or LOC103504713 [GRMZM2G025243] or LOC100280106 [GRMZM2G025885] or LOC103504713 [GRMZM2G025243] or LOC103629782 [GRMZM2G018037] or LOC103504713 [GRMZM2G025243] or LOC100273876 [GRMZM2G041694] or LOC103504713 [GRMZM2G025243] or LOC100282128 [sca1] or LOC103504713 [GRMZM2G025243] or LOC100284029 [gpm720] or LOC103504713 [GRMZM2G025243] or LOC100274506 [GRMZM2G043602] or LOC103504713 [GRMZM2G025243] or LOC100277072 [GRMZM2G128146] or LOC103504713 [GRMZM2G025243] or gl8 or LOC103504713 [GRMZM2G025243] or LOC542459 [fdh1] or LOC103504713 [GRMZM2G025243] or LOC542364 [adh2] or LOC103504713 [GRMZM2G025243] or LOC100382854 [GRMZM2G047800] or LOC103504713 [GRMZM2G025243] or LOC103653730 [GRMZM2G087323] or LOC103504713 [GRMZM2G025243] or LOC100272578 [GRMZM2G149272] or LOC103504713 [GRMZM2G025243] or GRMZM2G005107 or LOC103504713 [GRMZM2G025243] or LOC100191925 [GRMZM2G065171] or LOC103504713 [GRMZM2G025243] or LOC100286255 [GRMZM2G108338] or LOC103504713 [GRMZM2G025243] or LOC103646607 [GRMZM2G351023] or LOC103504713 [GRMZM2G025243] or LOC103646611 [GRMZM2G069523] or LOC103504713 [GRMZM2G025243] or LOC100282413 [GRMZM2G003692] or LOC103504713 [GRMZM2G025243] or LOC103648195 [GRMZM2G308463] or LOC103504713 [GRMZM2G025243] or LOC103648197 [GRMZM2G066840] or LOC103504713 [GRMZM2G025243] or LOC100273217 [GRMZM2G154007] or LOC103504713 [GRMZM2G025243] or LOC100193894 [GRMZM2G397055] or LOC103504713 [GRMZM2G025243] or LOC100282692 [GRMZM2G141799] or LOC103504713 [GRMZM2G025243] or ts2 or LOC103504713 [GRMZM2G025243] or LOC100192507 [GRMZM2G464885] or LOC103504713 [GRMZM2G025243] or LOC100272357 [GRMZM2G152981] or LOC103504713 [GRMZM2G025243] or LOC100383565 [GRMZM2G152975] or LOC103504713 [GRMZM2G025243] or LOC100286139 [GRMZM2G115442] or LOC103504713 [GRMZM2G025243] or LOC542363 [adh1] or LOC103504713 [GRMZM2G025243] or LOC103644286 [GRMZM2G156739] or GRMZM2G059361 or LOC100272980 [GRMZM5G853065] or GRMZM2G059361 or LOC100272980 [GRMZM2G141256] or GRMZM2G059361 or LOC100272665 [GRMZM2G128577] or GRMZM2G059361 or LOC103639250 [GRMZM2G308351] or GRMZM2G059361 or LOC100282854 [GRMZM2G109743] or GRMZM2G059361 or LOC100384630 [GRMZM2G053958] or GRMZM2G059361 or LOC100381485 [GRMZM2G147191] or GRMZM2G059361 or LOC103633384 [GRMZM2G076981] or GRMZM2G059361 or LOC100216664 [GRMZM2G006119] or GRMZM2G059361 or LOC100280106 [GRMZM2G025885] or GRMZM2G059361 or LOC103629782 [GRMZM2G018037] or GRMZM2G059361 or LOC100273876 [GRMZM2G041694] or GRMZM2G059361 or LOC100282128 [sca1] or GRMZM2G059361 or LOC100284029 [gpm720] or GRMZM2G059361 or LOC100274506 [GRMZM2G043602] or GRMZM2G059361 or LOC100277072 [GRMZM2G128146] or GRMZM2G059361 or gl8 or GRMZM2G059361 or LOC542459 [fdh1] or GRMZM2G059361 or LOC542364 [adh2] or GRMZM2G059361 or LOC100382854 [GRMZM2G047800] or GRMZM2G059361 or LOC103653730 [GRMZM2G087323] or GRMZM2G059361 or LOC100272578 [GRMZM2G149272] or GRMZM2G059361 or GRMZM2G005107 or GRMZM2G059361 or LOC100191925 [GRMZM2G065171] or GRMZM2G059361 or LOC100286255 [GRMZM2G108338] or GRMZM2G059361 or LOC103646607 [GRMZM2G351023] or GRMZM2G059361 or LOC103646611 [GRMZM2G069523] or GRMZM2G059361 or LOC100282413 [GRMZM2G003692] or GRMZM2G059361 or LOC103648195 [GRMZM2G308463] or GRMZM2G059361 or LOC103648197 [GRMZM2G066840] or GRMZM2G059361 or LOC100273217 [GRMZM2G154007] or GRMZM2G059361 or LOC100193894 [GRMZM2G397055] or GRMZM2G059361 or LOC100282692 [GRMZM2G141799] or GRMZM2G059361 or ts2 or GRMZM2G059361 or LOC100192507 [GRMZM2G464885] or GRMZM2G059361 or LOC100272357 [GRMZM2G152981] or GRMZM2G059361 or LOC100383565 [GRMZM2G152975] or GRMZM2G059361 or LOC100286139 [GRMZM2G115442] or GRMZM2G059361 or LOC542363 [adh1] or GRMZM2G059361 or LOC103644286 [GRMZM2G156739] or LOC100272980 [GRMZM5G853065] or LOC100272980 [GRMZM2G141256] or LOC100272980 [GRMZM5G853065] or LOC100272665 [GRMZM2G128577] or LOC100272980 [GRMZM5G853065] or LOC103639250 [GRMZM2G308351] or LOC100272980 [GRMZM5G853065] or LOC100282854 [GRMZM2G109743] or LOC100272980 [GRMZM5G853065] or LOC100384630 [GRMZM2G053958] or LOC100272980 [GRMZM5G853065] or LOC100381485 [GRMZM2G147191] or LOC100272980 [GRMZM5G853065] or LOC103633384 [GRMZM2G076981] or LOC100272980 [GRMZM5G853065] or LOC100216664 [GRMZM2G006119] or LOC100272980 [GRMZM5G853065] or LOC100280106 [GRMZM2G025885] or LOC100272980 [GRMZM5G853065] or LOC103629782 [GRMZM2G018037] or LOC100272980 [GRMZM5G853065] or LOC100273876 [GRMZM2G041694] or LOC100272980 [GRMZM5G853065] or LOC100282128 [sca1] or LOC100272980 [GRMZM5G853065] or LOC100284029 [gpm720] or LOC100272980 [GRMZM5G853065] or LOC100274506 [GRMZM2G043602] or LOC100272980 [GRMZM5G853065] or LOC100277072 [GRMZM2G128146] or LOC100272980 [GRMZM5G853065] or gl8 or LOC100272980 [GRMZM5G853065] or LOC542459 [fdh1] or LOC100272980 [GRMZM5G853065] or LOC542364 [adh2] or LOC100272980 [GRMZM5G853065] or LOC100382854 [GRMZM2G047800] or LOC100272980 [GRMZM5G853065] or LOC103653730 [GRMZM2G087323] or LOC100272980 [GRMZM5G853065] or LOC100272578 [GRMZM2G149272] or LOC100272980 [GRMZM5G853065] or GRMZM2G005107 or LOC100272980 [GRMZM5G853065] or LOC100191925 [GRMZM2G065171] or LOC100272980 [GRMZM5G853065] or LOC100286255 [GRMZM2G108338] or LOC100272980 [GRMZM5G853065] or LOC103646607 [GRMZM2G351023] or LOC100272980 [GRMZM5G853065] or LOC103646611 [GRMZM2G069523] or LOC100272980 [GRMZM5G853065] or LOC100282413 [GRMZM2G003692] or LOC100272980 [GRMZM5G853065] or LOC103648195 [GRMZM2G308463] or LOC100272980 [GRMZM5G853065] or LOC103648197 [GRMZM2G066840] or LOC100272980 [GRMZM5G853065] or LOC100273217 [GRMZM2G154007] or LOC100272980 [GRMZM5G853065] or LOC100193894 [GRMZM2G397055] or LOC100272980 [GRMZM5G853065] or LOC100282692 [GRMZM2G141799] or LOC100272980 [GRMZM5G853065] or ts2 or LOC100272980 [GRMZM5G853065] or LOC100192507 [GRMZM2G464885] or LOC100272980 [GRMZM5G853065] or LOC100272357 [GRMZM2G152981] or LOC100272980 [GRMZM5G853065] or LOC100383565 [GRMZM2G152975] or LOC100272980 [GRMZM5G853065] or LOC100286139 [GRMZM2G115442] or LOC100272980 [GRMZM5G853065] or LOC542363 [adh1] or LOC100272980 [GRMZM5G853065] or LOC103644286 [GRMZM2G156739] or LOC100272980 [GRMZM2G141256] or LOC100272665 [GRMZM2G128577] or LOC100272980 [GRMZM2G141256] or LOC103639250 [GRMZM2G308351] or LOC100272980 [GRMZM2G141256] or LOC100282854 [GRMZM2G109743] or LOC100272980 [GRMZM2G141256] or LOC100384630 [GRMZM2G053958] or LOC100272980 [GRMZM2G141256] or LOC100381485 [GRMZM2G147191] or LOC100272980 [GRMZM2G141256] or LOC103633384 [GRMZM2G076981] or LOC100272980 [GRMZM2G141256] or LOC100216664 [GRMZM2G006119] or LOC100272980 [GRMZM2G141256] or LOC100280106 [GRMZM2G025885] or LOC100272980 [GRMZM2G141256] or LOC103629782 [GRMZM2G018037] or LOC100272980 [GRMZM2G141256] or LOC100273876 [GRMZM2G041694] or LOC100272980 [GRMZM2G141256] or LOC100282128 [sca1] or LOC100272980 [GRMZM2G141256] or LOC100284029 [gpm720] or LOC100272980 [GRMZM2G141256] or LOC100274506 [GRMZM2G043602] or LOC100272980 [GRMZM2G141256] or LOC100277072 [GRMZM2G128146] or LOC100272980 [GRMZM2G141256] or gl8 or LOC100272980 [GRMZM2G141256] or LOC542459 [fdh1] or LOC100272980 [GRMZM2G141256] or LOC542364 [adh2] or LOC100272980 [GRMZM2G141256] or LOC100382854 [GRMZM2G047800] or LOC100272980 [GRMZM2G141256] or LOC103653730 [GRMZM2G087323] or LOC100272980 [GRMZM2G141256] or LOC100272578 [GRMZM2G149272] or LOC100272980 [GRMZM2G141256] or GRMZM2G005107 or LOC100272980 [GRMZM2G141256] or LOC100191925 [GRMZM2G065171] or LOC100272980 [GRMZM2G141256] or LOC100286255 [GRMZM2G108338] or LOC100272980 [GRMZM2G141256] or LOC103646607 [GRMZM2G351023] or LOC100272980 [GRMZM2G141256] or LOC103646611 [GRMZM2G069523] or LOC100272980 [GRMZM2G141256] or LOC100282413 [GRMZM2G003692] or LOC100272980 [GRMZM2G141256] or LOC103648195 [GRMZM2G308463] or LOC100272980 [GRMZM2G141256] or LOC103648197 [GRMZM2G066840] or LOC100272980 [GRMZM2G141256] or LOC100273217 [GRMZM2G154007] or LOC100272980 [GRMZM2G141256] or LOC100193894 [GRMZM2G397055] or LOC100272980 [GRMZM2G141256] or LOC100282692 [GRMZM2G141799] or LOC100272980 [GRMZM2G141256] or ts2 or LOC100272980 [GRMZM2G141256]

97. choline,reduced-ferredoxin oxygen oxidoreductase (R07409[x])
   2 H+ + Oxygen + 2 Reduced Ferredoxin + Choline => 2 H2O + 2 Oxidized Ferredoxin + Betaine Aldehyde  ( Bundle Sheath Peroxisome)
   Genes: LOC778432 [GRMZM2G156162]

98. p-Cumic alcohol NADP+ oxidoreductase (R02566[x])
   NADP + H2O + Betaine Aldehyde => 2 H+ + NADPH + Betaine  ( Bundle Sheath Peroxisome)
   Genes: LOC541949 [GRMZM2G135470]

99. choline,reduced-ferredoxin oxygen oxidoreductase (R07409[d])
   Oxygen + 2 H+ + 2 Reduced Ferredoxin + Choline => 2 H2O + 2 Oxidized Ferredoxin + Betaine Aldehyde  ( Mesophyll cytosol)
   Genes: LOC778432 [GRMZM2G156162]

100. p-cumic alcohol NAD+ oxidoreductase (R02565[d])
   H2O + NAD + Betaine Aldehyde => 2 H+ + NADH + Betaine  ( Mesophyll cytosol)
   Genes: LOC541949 [GRMZM2G135470]

101. p-Cumic alcohol NADP+ oxidoreductase (R02566[d])
   H2O + NADP + Betaine Aldehyde => 2 H+ + NADPH + Betaine  ( Mesophyll cytosol)
   Genes: LOC541949 [GRMZM2G135470]

102. choline,reduced-ferredoxin oxygen oxidoreductase (R07409[n])
   2 H+ + Oxygen + 2 Reduced Ferredoxin + Choline => 2 H2O + 2 Oxidized Ferredoxin + Betaine Aldehyde  ( Mesophyll mitochondria)
   Genes: LOC778432 [GRMZM2G156162]

103. p-Cumic alcohol NADP+ oxidoreductase (R02566[n])
   H2O + NADP + Betaine Aldehyde => 2 H+ + NADPH + Betaine  ( Mesophyll mitochondria)
   Genes: LOC541949 [GRMZM2G135470]

104. choline,reduced-ferredoxin oxygen oxidoreductase (R07409[q])
   2 H+ + Oxygen + 2 Reduced Ferredoxin + Choline => 2 H2O + 2 Oxidized Ferredoxin + Betaine Aldehyde  ( Mesophyll plastid)
   Genes: LOC778432 [GRMZM2G156162]

105. p-Cumic alcohol NADP+ oxidoreductase (R02566[q])
   H2O + NADP + Betaine Aldehyde => 2 H+ + NADPH + Betaine  ( Mesophyll plastid)
   Genes: LOC541949 [GRMZM2G135470]